Polycyclic aromatic hydrocarbon degradation in Exiguobacterium sibiricum (strain DSM 17290 / JCM 13490 / 255-15)
Subsystem of Path2Models BMID000000140514, a genome-scale metabolic model of Exiguobacterium sibiricum (strain DSM 17290 / JCM 13490 / 255-15). It holds 3 reactions and 1 gene.
The model assigns no subsystems; reactions are grouped by the KEGG pathway of their KEGG reaction, so a group may be only a fragment of its pathway. Arrows are two-way because the pipeline did not curate directions.

1. R05657, EC 2.1.1.-
   1-phenanthrol + CH3-R <-> L-argininium(1+) + 1-methoxyphenanthrene  (intracellular)
   Genes: rlmD

2. R09180, EC 2.1.1.-
   CH3-R + 1-Hydroxy-6-methoxypyrene <-> 1,6-Dimethoxypyrene + L-argininium(1+)  (intracellular)
   Genes: rlmD

3. R09177, EC 2.1.1.-
   H(+) + S-adenosyl-L-homocysteine + 1-Methoxypyrene <-> S-adenosyl-L-methionine + 1-Hydroxypyrene  (intracellular)
   Genes: rlmD